Nitrogen cycle - Pyrodictium abyssi
KEGG pathway pabi01310
Organism: Pyrodictium abyssi (Prokaryotes > Archaea > Thermoproteota > Pyrodictium)
Genes are placed on KEGG's reference pathway by orthology. The organism may not use every step.
Class: Pathway map

Reactions
  Nitric oxide => Nitrous oxide. 2 Nitric oxide + 2 Ferrocytochrome c + 2 H+ <=> Nitrous oxide + 2 Ferricytochrome c + H2O (R00294, EC 1.7.2.5). Catalysed by nitric oxide reductase subunit B: PABY_11820.
  Nitrate => Nitrite. Nitrite + Acceptor + H2O <=> Nitrate + Reduced acceptor (R00798, EC 1.7.99.-). Catalysed by nitrate reductase (cytochrome): PABY_10170.
  Nitrate => Nitrite. 2 Ferrocytochrome + Nitrate <=> 2 Ferricytochrome + Nitrite + H2O (R03071, EC 1.9.6.1). Catalysed by nitrate reductase (cytochrome): PABY_10170.
